RNA polymerase - Stenotrophomonas maltophilia JV3
KEGG pathway buj03020
Organism: Stenotrophomonas maltophilia JV3 (Prokaryotes > Bacteria > other Gammaproteobacteria > Stenotrophomonas)
Projected from a reference pathway through KEGG orthologs, so not all of it need apply to this organism.
Class: Genetic Information Processing > Transcription

Genes
- BurJV3_0755: DNA-directed RNA polymerase subunit beta [K03043; EC 2.7.7.6]
- BurJV3_0756: DNA-directed RNA polymerase subunit beta' [K03046; EC 2.7.7.6]
- BurJV3_0786: DNA-directed RNA polymerase, alpha subunit [K03040; EC 2.7.7.6]
- BurJV3_3288: DNA-directed RNA polymerase subunit omega [K03060; EC 2.7.7.6]
